Pathway: Biotin metabolism - Melissococcus plutonius DAT561
KEGG pathway mpx00780
Organism: Melissococcus plutonius DAT561 (Prokaryotes > Bacteria > Bacilli > Melissococcus)
Derived from the reference map by orthology, which does not show that the pathway is active here.
Class: Metabolism > Metabolism of cofactors and vitamins

## Pimeloyl-ACP biosynthesis, BioC-BioH pathway, malonyl-ACP => pimeloyl-ACP (module M00572, partly present)
(1) Malonyl-[acyl-carrier protein] => Malonyl-[acp] methyl ester. Reaction R09543. No gene is listed for this step.
(2) Malonyl-[acp] methyl ester => 3-Ketoglutaryl-[acp] methyl ester. Malonyl-[acp] methyl ester + Malonyl-[acyl-carrier protein] <=> 3-Ketoglutaryl-[acp] methyl ester + CO2 + Acyl-carrier protein (R10115, EC 2.3.1.179). Catalysed by 3-oxoacyl-[acyl-carrier-protein] synthase II: MPD5_0101, MPD5_1343.
(3) 3-Ketoglutaryl-[acp] methyl ester => 3-Hydroxyglutaryl-[acp] methyl ester. 3-Ketoglutaryl-[acp] methyl ester + NADPH + H+ <=> 3-Hydroxyglutaryl-[acp] methyl ester + NADP+ (R10116, EC 1.1.1.100). Catalysed by 3-oxoacyl-[acyl-carrier protein] reductase: MPD5_1031, MPD5_1344.
(4) 3-Hydroxyglutaryl-[acp] methyl ester => Enoylglutaryl-[acp] methyl ester. 3-Hydroxyglutaryl-[acp] methyl ester <=> Enoylglutaryl-[acp] methyl ester + H2O (R10117, EC 4.2.1.59). Catalysed by 3-hydroxyacyl-[acyl-carrier-protein] dehydratase: MPD5_0102, MPD5_1341.
(5) Enoylglutaryl-[acp] methyl ester => Glutaryl-[acp] methyl ester. Enoylglutaryl-[acp] methyl ester + NADPH + H+ <=> Glutaryl-[acp] methyl ester + NADP+ (R10118, EC 1.3.1.10). Catalysed by enoyl-[acyl-carrier protein] reductase I: MPD5_0100.
(6) Glutaryl-[acp] methyl ester => 3-Ketopimeloyl-[acp] methyl ester. Glutaryl-[acp] methyl ester + Malonyl-[acyl-carrier protein] <=> 3-Ketopimeloyl-[acp] methyl ester + CO2 + Acyl-carrier protein (R10119, EC 2.3.1.179). Catalysed by 3-oxoacyl-[acyl-carrier-protein] synthase II: MPD5_0101, MPD5_1343.
(7) 3-Ketopimeloyl-[acp] methyl ester => 3-Hydroxypimeloyl-[acp] methyl ester. 3-Ketopimeloyl-[acp] methyl ester + NADPH + H+ <=> 3-Hydroxypimeloyl-[acp] methyl ester + NADP+ (R10120, EC 1.1.1.100). Catalysed by 3-oxoacyl-[acyl-carrier protein] reductase: MPD5_1031, MPD5_1344.
(8) 3-Hydroxypimeloyl-[acp] methyl ester => Enoylpimeloyl-[acp] methyl ester. 3-Hydroxypimeloyl-[acp] methyl ester <=> Enoylpimeloyl-[acp] methyl ester + H2O (R10121, EC 4.2.1.59). Catalysed by 3-hydroxyacyl-[acyl-carrier-protein] dehydratase: MPD5_0102, MPD5_1341.
(9) Enoylpimeloyl-[acp] methyl ester => Pimeloyl-[acyl-carrier protein] methyl ester. Enoylpimeloyl-[acp] methyl ester + NADPH + H+ <=> Pimeloyl-[acyl-carrier protein] methyl ester + NADP+ (R10122, EC 1.3.1.10). Catalysed by enoyl-[acyl-carrier protein] reductase I: MPD5_0100.
(10) Pimeloyl-[acyl-carrier protein] methyl ester => Pimeloyl-[acyl-carrier protein]. Reaction R09725. No gene is listed for this step.

## Further reactions
* Biotin => Biotinyl-5'-AMP. ATP + Biotin <=> Diphosphate + Biotinyl-5'-AMP (R01074, EC 6.3.4.15). Catalysed by BirA family transcriptional regulator, biotin operon repressor / biotin---[acetyl-CoA-carboxylase] ligase: MPD5_0314.
* Biotinyl-5'-AMP => Holo-[carboxylase]. Biotinyl-5'-AMP + Apo-[carboxylase] <=> AMP + Holo-[carboxylase] (R05145, EC 6.3.4.15). Catalysed by BirA family transcriptional regulator, biotin operon repressor / biotin---[acetyl-CoA-carboxylase] ligase: MPD5_0314.
